Inositol phosphate metabolism in Acinetobacter baumannii NIPH 146
Subsystem of AGORA2 Acinetobacter baumannii NIPH 146, a genome-scale metabolic model of Acinetobacter baumannii NIPH 146, version 2.01. It holds 3 reactions and 1 gene.

1. Myo-Inositol 1-Phosphatase, EC 3.1.3.25
   H2O + 1D-myo-inositol 1-phosphate(2-) => myo-inositol + phosphate  (cytosol)
   Genes: F979_RS04650

2. Myo-Inositol 3-Phosphatase, EC 3.1.3.25
   H2O + 1D-myo-inositol 3-phosphate(2-) => myo-inositol + phosphate  (cytosol)
   Genes: F979_RS04650

3. Myo-Inositol 4-Phosphatase, EC 3.1.3.25
   H2O + 1D-myo-inositol 4-phosphate(2-) => myo-inositol + phosphate  (cytosol)
   Genes: F979_RS04650